# De Novo Triacylglycerol Biosynthesis TG(10:0/17:0/17:0) (SMP0026788, PW027663)

Organism: Homo sapiens
Category: Metabolic

## Description
A triglyceride (TG, triacylglycerol, TAG, or triacylglyceride) is an ester derived from glycerol and three fatty acids. Triglycerides are the main constituents of body fat in humans and other animals, as well as vegetable fat. They are also present in the blood to enable the bidirectional transference of adipose fat and blood glucose from the liver, and are a major component of human skin oils. (Wikipedia) De novo biosynthesis of triglycerides is also known as the phosphatidic acid pathway, and it is mainly associated with the liver and adipose tissue. All membrane-localized enzymes are coloured dark green in the image. First, dihydroxyacetone phosphate (or glycerone phosphate) from glycolysis is used by the cytosolic enzyme glycerol-3-phosphate dehydrogenase [NAD(+)] to synthesize sn-glycerol 3-phosphate. Second, the mitochondrial outer membrane enzyme glycerol-3-phosphate acyltransferase esterifies an acyl-group to the sn-1 position of sn-glycerol 3-phosphate to form 1-acyl-sn-glycerol 3-phosphate (lysophosphatidic acid or LPA). The next three steps are localized to the endoplasmic reticulum membrane. The enzyme 1-acyl-sn-glycerol-3-phosphate acyltransferase converts LPA into phosphatidic acid (1,2-diacyl-sn-glycerol 3-phosphate) by esterifying an acyl-group to the sn-2 position of the glycerol backbone. Next, magnesium-dependent phosphatidate phosphatase catalyzes the conversion of phosphatidic acid into diacylglycerol. Last, the enzyme diacylglycerol O-acyltransferase synthesizes triacylglycerol from diacylglycerol and a fatty acyl-CoA.

## Proteins
Glycerol-3-phosphate acyltransferase 1, mitochondrial (GPAM, Q9HCL2); Glycerol-3-phosphate dehydrogenase [NAD(+)], cytoplasmic (GPD1, P21695); 1-acyl-sn-glycerol-3-phosphate acyltransferase alpha (AGPAT1, Q99943); Diacylglycerol O-acyltransferase 1 (DGAT1, O75907); Phosphatidate phosphatase LPIN1 (LPIN1, Q14693)

## Metabolites
Coenzyme A; DG(10:0/17:0/0:0); Decanoyl-CoA; Dihydroxyacetone phosphate; Glycerol 3-phosphate; Heptadecanoyl-CoA; Hydrogen Ion; LPA(10:0/0:0); NAD; NADH; PA(10:0/17:0); Phosphate; TG(10:0/17:0/17:0); Water

## Reactions and transport
1. NADH + Dihydroxyacetone phosphate + Hydrogen Ion => NAD + Glycerol 3-phosphate; enzyme: Glycerol-3-phosphate dehydrogenase [NAD(+)], cytoplasmic (GPD1)
2. Decanoyl-CoA + Glycerol 3-phosphate => Coenzyme A + LPA(10:0/0:0); enzyme: Glycerol-3-phosphate acyltransferase 1, mitochondrial (GPAM)
3. Heptadecanoyl-CoA + LPA(10:0/0:0) => Coenzyme A + PA(10:0/17:0); enzyme: 1-acyl-sn-glycerol-3-phosphate acyltransferase alpha (AGPAT1)
4. PA(10:0/17:0) + Water => DG(10:0/17:0/0:0) + Phosphate; enzyme: Phosphatidate phosphatase LPIN1 (LPIN1)
5. DG(10:0/17:0/0:0) + Heptadecanoyl-CoA => Coenzyme A + TG(10:0/17:0/17:0); enzyme: Diacylglycerol O-acyltransferase 1 (DGAT1)

## Linked pathways
Glycolysis via Dihydroxyacetone phosphate

## References
PMID 18238778, PMID 21873652, PMID 16214399, PMID 8944226, PMID 24549054, PMID 7772607, PMID 14702039, PMID 17974005